One subsystem of 29388.310 (emmamglass/ProbioticsAndWomensHealth), a genome-scale metabolic model of Staphylococcus capitis: 31 reactions and 40 genes.
The model file names no subsystems; reactions are grouped by the subsystem or pathway that their identifiers have in BiGG, VMH, KEGG or MetaCyc, so a group may be only a fragment of its pathway.
Gene identifiers with a prefix, such as crs:FQB35_12790, appear to be sequence matches in KEGG and can belong to other species.

1. Creatinine amidohydrolase, EC 3.5.2.10
   Creatinine + H2O <=> Creatine  (cytosol)
   Genes: crs:FQB35_12790

2. N4-Acetylaminobutanal:NAD+ oxidoreductase, EC 1.2.1.3
   N4-Acetylaminobutanal + H2O + NAD <=> 4-Acetamidobutanoate + NADH + 2 H+  (cytosol)
   Genes: scap:AYP1020_1196 or scap:AYP1020_1677 or sld:T261_0279 or scap:AYP1020_1309

3. 4-Aminobutyraldehyde:NAD+ oxidoreductase, EC 1.2.1.3
   4-Aminobutanal + H2O + NADP <=> GABA + NADPH + 2 H+  (cytosol)
   Genes: scap:AYP1020_1196 or scap:AYP1020_1677 or sld:T261_0279 or scap:AYP1020_1309

4. 1-pyrroline dehydrogenase, EC 1.2.1.-, 1.2.1.19, 1.2.1.3
   H2O + NAD + 4-Aminobutanal <=> NADH + 2 H+ + GABA  (cytosol)
   Genes: scap:AYP1020_1196 or scap:AYP1020_1677 or sld:T261_0279 or scap:AYP1020_1309

5. D-Aspartate:2-oxoglutarate aminotransferase, EC 2.6.1.21
   D-Aspartate + 4-Hydroxy-2-oxoglutarate <=> Oxaloacetate + 4-Hydroxy-L-glutamate  (cytosol)
   Genes: scap:AYP1020_1030

6. L-erythro-4-Hydroxyglutamate:NAD+ oxidoreductase, EC 1.5.1.12, 1.5.99.8
   NADH + 2 H+ + 4-Hydroxy-L-glutamate <=> L-4-Hydroxyglutamatesemialdehyde + H2O + NAD  (cytosol)
   Genes: let:O77CONTIG1_03057 or scap:AYP1020_1722

7. Creatinine iminohydrolase, EC 3.5.4.1, 3.5.4.21
   H2O + H+ + Creatinine <=> N-Methylhydantoin + NH3  (cytosol)
   Genes: sfa:Sfla_2548

8. Acetyl-Coa:Putrescine N-Acetyltransferase, EC 2.3.1.57
   Putrescine + Acetyl-CoA => N-Acetylputrescine + CoA + H+  (cytosol)
   Genes: lfu:HR49_01730 or lsp:Bsph_3263 or scap:AYP1020_2212 or pxl:BS614_16000 or bson:S101395_02358 or slr:L21SP2_2999 or bsy:I653_12605

9. 4-Guanidinobutanamide amidohydrolase, EC 3.5.1.4
   4-Guanidinobutanamide + H2O => 4-Guanidinobutanoate + NH3  (cytosol)
   Genes: vei:Veis_0353 or lagg:B0E33_10030

10. Urea-1-carboxylate amidohydrolase, EC 3.5.1.54
   Allophanate + H2O + 3 H+ => 2 CO2 + 2 NH3  (cytosol)
   Genes: acb:A1S_1269 or ndp:E2C04_14660 or rle:pRL100433 or rru:Rru_A1505

11. 5-Aminopentanoate:lipoate oxidoreductase (cyclizing), EC 1.21.4.1
   5-Aminopentanoate + (R)-Lipoic acid <=> D-Proline + Dihydrolipoate  (cytosol)
   Genes: mdu:MDUV_00200

12. Atp:L-Arginine Nomega-Phosphotransferase, EC 2.7.3.3
   L-Arginine + ATP <=> Phosphoarginine + ADP + H+  (cytosol)
   Genes: alp:LPB137_00180

13. rxn05124, EC 1.4.3.-, 1.4.3.M3
   gamma-L-Glutamylputrescine + H2O + O2 => gamma-glutamyl-gamma-butyraldehyde + NH3 + H2O2  (cytosol)
   Genes: bac:BamMC406_5161

14. HPROa, EC 1.5.1.2
   trans-4-Hydroxy-L-proline + NAD <=> 3-Hydroxy-L-1-pyrroline-5-carboxylate + NADH + 2 H+  (cytosol)
   Genes: scap:AYP1020_0805 or aka:TKWG_11425 or fpla:A4U99_07255

15. L-hydroxyproline dehydrogenase (NADP), EC 1.5.1.2
   NADP + trans-4-Hydroxy-L-proline <=> NADPH + 2 H+ + 3-Hydroxy-L-1-pyrroline-5-carboxylate  (cytosol)
   Genes: scap:AYP1020_0805 or aka:TKWG_11425 or fpla:A4U99_07255

16. L-Arginine,NADPH:oxygen oxidoreductase (nitric-oxide-forming), EC 1.14.13.39
   3 NADPH + 4 O2 + 2 L-Arginine + H+ => 2 Citrulline + 2 NO + 4 H2O + 3 NADP  (cytosol)
   Genes: toq:HCG51_05865

17. N-(omega)-Hydroxyarginine,NADPH:oxygen oxidoreductase(nitric-oxide-forming), EC 1.14.13.165, 1.14.13.39
   2 N-(omega)-Hydroxyarginine + NADPH + 2 O2 <=> 2 H2O + NADP + H+ + 2 Citrulline + 2 NO  (cytosol)
   Genes: toq:HCG51_05865

18. N-acetyl-L-citrulline amidohydrolase, EC 3.5.1.16
   N-Acetyl-L-citrulline + H2O <=> Acetate + Citrulline  (cytosol)
   Genes: ntr:B0W44_16665

19. 2-N-acetyl-L-ornithine amidohydrolase, EC 3.5.1.14, 3.5.1.16
   N-Acetylornithine + H2O <=> Acetate + Ornithine  (cytosol)
   Genes: ntr:B0W44_16665

20. L-Ornithine Ammonia-Lyase (Cyclizing; L-Proline-Forming), EC 4.3.1.12
   Ornithine => L-Proline + NH3  (cytosol)
   Genes: car:cauri_1343 or scap:AYP1020_2301

21. 1-pyrroline-5-carboxylate reductase, EC 1.5.1.2
   NADP + L-Proline <=> NADPH + 2 H+ + 1-Pyrroline-5-carboxylate  (cytosol)
   Genes: scap:AYP1020_0805 or aka:TKWG_11425 or fpla:A4U99_07255

22. 1-pyrroline-5-carboxylate reductase, EC 1.5.1.2
   NAD + L-Proline <=> NADH + 2 H+ + 1-Pyrroline-5-carboxylate  (cytosol)
   Genes: scap:AYP1020_0805 or aka:TKWG_11425 or fpla:A4U99_07255

23. Carbamoyl-phosphate:L-ornithine carbamoyltransferase, EC 2.1.3.3
   Ornithine + Carbamoylphosphate => Phosphate + H+ + Citrulline  (cytosol)
   Genes: scap:AYP1020_1959 or scap:AYP1020_1837

24. L-Ornithine:2-oxo-acid aminotransferase, EC 2.6.1.13
   2-Oxoglutarate + Ornithine <=> L-Glutamate + L-Glutamate5-semialdehyde  (cytosol)
   Genes: scap:AYP1020_0227

25. L-Glutamate 5-semialdehyde:NAD+ oxidoreductase, EC 1.2.1.88, 1.5.1.12
   L-Glutamate5-semialdehyde + H2O + NAD <=> NADH + L-Glutamate + 2 H+  (cytosol)
   Genes: let:O77CONTIG1_03057 or scap:AYP1020_1722

26. L-erythro-4-Hydroxyglutamate:2-oxoglutarate aminotransferase, EC 2.6.1.1, 2.6.1.23
   (2S,4R)-2-amino-4-hydroxypentanedioate + 2-Oxoglutarate <=> (2R)-2-hydroxy-4-oxopentanedioate + L-Glutamate  (cytosol)
   Genes: got:AXE85_04365

27. Amino-Acid N-Acetyltransferase, EC 2.3.1.1
   Acetyl-CoA + L-Glutamate => N-Acetyl-L-glutamate + CoA + H+  (cytosol)
   Genes: ade:Adeh_1022

28. ARGINASE-RXN, EC 3.5.3.1
   H2O + L-Arginine <=> Urea + Ornithine  (cytosol)
   Genes: scap:AYP1020_1348

29. L-Arginine,Nadph:Oxygen Oxidoreductase (N-(Omega)-Hydroxyarginine-Forming), EC 1.14.13.39
   NADPH + O2 + L-Arginine + H+ => H2O + NADP + N-(omega)-Hydroxyarginine  (cytosol)
   Genes: toq:HCG51_05865

30. ARGDC, EC 4.1.1.19
   L-Arginine + H+ <=> Agmatine + CO2  (cytosol)
   Genes: spor:SporoP33_09465

31. ARGININE-DEIMINASE-RXN, EC 3.5.3.6
   H2O + L-Arginine => NH3 + Citrulline  (cytosol)
   Genes: scap:AYP1020_1838

Subsystem: Arginine and proline metabolism